Phosphonate and phosphinate metabolism in Xylanimonas cellulosilytica (strain DSM 15894 / CECT 5975 / LMG 20990 / XIL07)
Subsystem of Path2Models BMID000000140395, a genome-scale metabolic model of Xylanimonas cellulosilytica (strain DSM 15894 / CECT 5975 / LMG 20990 / XIL07). It holds 1 reaction and 1 gene.
The model assigns no subsystems; reactions are grouped by the KEGG pathway of their KEGG reaction, so a group may be only a fragment of its pathway. Arrows are two-way because the pipeline did not curate directions.

1. acetyl-CoA:demethylphosphinothricin N-acetyltransferase, EC 2.3.1.-
   H(+) + CoA + N-acetyl demethylphosphinothricin ⇌ acetyl-CoA(4-) + demethyl-phosphinothricin  (intracellular)
   Genes: Xcel_2800